heme b biosynthesis IV (Gram-positive bacteria) in an organism or community that the file does not name
Subsystem of GCA_000026225.1 (dienerlab/2026_strain_course), a genome-scale metabolic model of an organism or community that the file does not name. It holds 3 reactions and 2 genes.

- 4 H+ + UroporphyrinogenIII → 4 CO2 + CoproporphyrinogenIII in the cytosol. Uroporphyrinogen-III carboxy-lyase (EC 4.1.1.37), encoded by CU928158_2_3559.
- 4 H+ + UroporphyrinogenI → 4 CO2 + CoproporphyrinogenI in the cytosol. Uroporphyrinogen I carboxy-lyase (EC 4.1.1.37), encoded by CU928158_2_3559.
- Fe2+ + Coproporphyrin III → 2 H+ + Fe-coproporphyrin III in the cytosol. coproporphyrin ferrochelatase (EC 4.99.1.9), encoded by CU928158_2_478.

Genes: CU928158_2_3559, CU928158_2_478